One subsystem of MegaModel for ASV00336;seqs=68229;samples=314 from 1 members (ModelSEED/MicrobiomeNotebooks), a genome-scale metabolic model of Blautia hydrogenotrophica DSM 10507: 6 reactions and 19 genes.
The model file names no subsystems; reactions are grouped by the subsystem or pathway that their identifiers have in BiGG, VMH, KEGG or MetaCyc, so a group may be only a fragment of its pathway.

1. aminopropanol dehydrogenase, EC 1.1.1.75
   ammonioacetone + H+ + NADH -> 1-Aminopropan-2-ol + NAD+  (cytosol)

2. aspartate kinase, irreversible
   L-aspartate + ATP -> 4-Phospho-L-aspartate + ADP  (cytosol)
   Genes: 476272.5.2121.peg

3. pro-D[c]:oxygen oxidoreductase (deaminating), EC 1.4.3.3
   D-proline + O2 -> 1-pyrroline-2-carboxylate + Hydrogen peroxide + H+  (cytosol)
   Genes: 476272.5.peg.1721 or 476272.5.peg.689

4. homoserine dehydrogenase (NADH), EC 1.1.1.3
   L-homoserine + NAD+ <-> L-Aspartate 4-semialdehyde + H+ + NADH  (cytosol)
   Genes: 476272.5.1589.peg or 476272.5.846.peg

5. 3-Phospho-D-glycerateNAD+ 2-oxidoreductase, EC 1.1.1.95
   3-Phospho-D-glycerate + NAD+ <-> 3-phosphonatooxypyruvate(3-) + H+ + NADH  (cytosol)
   Genes: 476272.5.1774.peg or 476272.5.1882.peg or 476272.5.1938.peg or 476272.5.21.peg or 476272.5.2141.peg or 476272.5.2185.peg or 476272.5.2906.peg or 476272.5.3033.peg or 476272.5.3093.peg or 476272.5.3212.peg or 476272.5.3250.peg or 476272.5.495.peg or 476272.5.6.peg

6. Threonine aldolase
   L-threonine -> Acetaldehyde + Glycine  (cytosol)
   Genes: 476272.5.1734.peg

Genes: 476272.5.2121.peg, 476272.5.peg.1721, 476272.5.peg.689, 476272.5.1589.peg, 476272.5.846.peg, 476272.5.1774.peg, 476272.5.1882.peg, 476272.5.1938.peg, 476272.5.21.peg, 476272.5.2141.peg, 476272.5.2185.peg, 476272.5.2906.peg, 476272.5.3033.peg, 476272.5.3093.peg, 476272.5.3212.peg, 476272.5.3250.peg, 476272.5.495.peg, 476272.5.6.peg, 476272.5.1734.peg

Subsystem: Glycine, serine, alanine, and threonine metabolism